One subsystem of SRR9206274.asm1 (Gibbons-Lab/2021_microbiome_course_data), a genome-scale metabolic model of an organism or community that the file does not name: 35 reactions and 17 genes.
The model file names no subsystems; reactions are grouped by the subsystem or pathway that their identifiers have in BiGG, VMH, KEGG or MetaCyc, so a group may be only a fragment of its pathway.

1. D-alanine-D-alanine dipeptidase, EC 3.4.13.22
   D-Alanyl-D-alanine + H2O -> 2 D-Alanine  (cytosol)
   Genes: k141_40_233

2. L-alanyl-gamma-L-glutamate peptidase, EC 3.4.13.18
   L-alanine-L-glutamate + H2O -> L-Alanine + L-Glutamate  (cytosol)
   Genes: k141_133_54 or k141_33_32

3. Murein D,D-endopeptidase (murein5px4p) (periplasm)
   H2O + Two disacharide linked murein units, pentapeptide crosslinked tetrapeptide (A2pm->D-ala) (middle of chain) -> Two linked disacharide pentapeptide and tetrapeptide murein units (uncrosslinked, middle of chain)  (periplasm)
   Genes: k141_18_12 or k141_33_50 or k141_36_92

4. Murein D,D-endopeptidase (murein4px4px4p) (periplasm)
   H2O + Three disacharide linked murein units (tetrapeptide crosslinked tetrapeptide (A2pm->D-ala) & tetrapeptide corsslinked tetrapeptide (A2pm->D-ala)) (middle of chain) -> Three disacharide linked murein units (tetrapeptide crosslinked tetrapeptide (A2pm->D-ala), one uncrosslinked tetrapaptide) (middle of chain)  (periplasm)
   Genes: k141_18_12 or k141_33_50 or k141_36_92

5. Murein lytic transglycosylase (murein4px4p4p) (periplasm)
   Three disacharide linked murein units (tetrapeptide crosslinked tetrapeptide (A2pm->D-ala), one uncrosslinked tetrapaptide) (middle of chain) -> N-Acetyl-D-glucosamine(anhydrous)N-Acetylmuramyl-tetrapeptide + Two disacharide linked murein units, tetrapeptide corsslinked tetrapeptide (A2pm->D-ala) (middle of chain)  (periplasm)
   Genes: k141_131_51 or k141_133_100 or k141_33_47

6. N-Acetyl-D-glucosamine(anhydrous)N-Acetylmuramyl-tetrapeptide amidase (periplasm)
   N-Acetyl-D-glucosamine(anhydrous)N-Acetylmuramyl-tetrapeptide + H2O -> L-alanine-D-glutamate-meso-2,6-diaminoheptanedioate-D-alanine + N-Acetyl-D-glucosamine(anhydrous)N-Acetylmuramic acid  (periplasm)
   Genes: k141_131_290

7. Tetrapeptide L,D-carboxypeptidase (periplasm)
   L-alanine-D-glutamate-meso-2,6-diaminoheptanedioate-D-alanine + H2O -> L-alanine-D-glutamate-meso-2,6-diaminoheptanedioate + D-Alanine  (periplasm)
   Genes: k141_36_92

8. Tripeptide (LalaDgluMdap) transport via ABC system (periplasm)
   L-alanine-D-glutamate-meso-2,6-diaminoheptanedioate [periplasm] + ATP [cytosol] + H2O [cytosol] -> L-alanine-D-glutamate-meso-2,6-diaminoheptanedioate [cytosol] + ADP [cytosol] + H+ [cytosol] + Phosphate [cytosol]
   Genes: k141_132_10

9. UDP-N-acetylmuramate:L-alanyl-gamma-D-glutamyl-meso-diaminopimelate ligase
   L-alanine-D-glutamate-meso-2,6-diaminoheptanedioate + ATP + UDP-N-acetylmuramate -> ADP + H+ + Phosphate + UDP-N-acetylmuramoyl-L-alanyl-D-gamma-glutamyl-meso-2,6-diaminopimelate  (cytosol)
   Genes: k141_40_66

10. Tetrapeptide (LalaDgluMdapDala) transport via ABC system (periplasm)
   L-alanine-D-glutamate-meso-2,6-diaminoheptanedioate-D-alanine [periplasm] + ATP [cytosol] + H2O [cytosol] -> L-alanine-D-glutamate-meso-2,6-diaminoheptanedioate-D-alanine [cytosol] + ADP [cytosol] + H+ [cytosol] + Phosphate [cytosol]
   Genes: k141_132_10

11. Tetrapeptide L,D-carboxypeptidase
   L-alanine-D-glutamate-meso-2,6-diaminoheptanedioate-D-alanine + H2O -> L-alanine-D-glutamate-meso-2,6-diaminoheptanedioate + D-Alanine  (cytosol)
   Genes: k141_109_6

12. UDP-N-acetylmuramate:L-alanyl-gamma-D-glutamyl-meso-diaminopimelate-D-alanine ligase
   L-alanine-D-glutamate-meso-2,6-diaminoheptanedioate-D-alanine + ATP + UDP-N-acetylmuramate -> ADP + H+ + Phosphate + UDP-N-acetylmuramoyl-L-alanyl-D-gamma-glutamyl-meso-2,6-diaminopimelate-D-alanine  (cytosol)
   Genes: k141_40_66

13. UDP-N-acetylmuramoyl-L-alanyl-D-gamma-glutamyl-meso-2,6-diaminopimelate-D-alanine L,D-carboxypeptidase
   H2O + UDP-N-acetylmuramoyl-L-alanyl-D-gamma-glutamyl-meso-2,6-diaminopimelate-D-alanine -> D-Alanine + UDP-N-acetylmuramoyl-L-alanyl-D-gamma-glutamyl-meso-2,6-diaminopimelate  (cytosol)
   Genes: k141_109_6

14. GlcNAc-anhMurNAc transport in via proton symport (periplasm)
   N-Acetyl-D-glucosamine(anhydrous)N-Acetylmuramic acid [periplasm] + H+ [periplasm] -> N-Acetyl-D-glucosamine(anhydrous)N-Acetylmuramic acid [cytosol] + H+ [cytosol]
   Genes: k141_40_176

15. N-Acetyl-D-glucosamine(anhydrous)N-Acetylmuramyl beta -1,4-N-acetylglucosaminidase
   N-Acetyl-D-glucosamine(anhydrous)N-Acetylmuramic acid + H2O -> N-Acetyl-D-glucosamine + 1,6-anhydrous-N-Acetylmuramate  (cytosol)
   Genes: k141_40_291

16. N-acetylglucosamine kinase, EC 2.7.1.59
   N-Acetyl-D-glucosamine + ATP -> N-Acetyl-D-glucosamine 6-phosphate + ADP + H+  (cytosol)

17. 1,6-anhydrous-N-Acetylmuramate kinase
   1,6-anhydrous-N-Acetylmuramate + ATP + H2O -> N-acetylmuramate 6-phosphate + ADP + H+  (cytosol)

18. N-Acetyl-D-glucosamine(anhydrous)N-Acetylmuramyl-tetrapeptide L,D-carboxypeptidase (periplasmic)
   N-Acetyl-D-glucosamine(anhydrous)N-Acetylmuramyl-tetrapeptide + H2O -> D-Alanine + N-Acetyl-D-glucosamine(anhydrous)N-Acetylmuramyl-tripeptide  (periplasm)
   Genes: k141_36_92

19. N-Acetyl-D-glucosamine(anhydrous)N-Acetylmuramyl-tripeptide amidase (periplasm)
   N-Acetyl-D-glucosamine(anhydrous)N-Acetylmuramyl-tripeptide + H2O -> L-alanine-D-glutamate-meso-2,6-diaminoheptanedioate + N-Acetyl-D-glucosamine(anhydrous)N-Acetylmuramic acid  (periplasm)
   Genes: k141_131_290

20. GlcNAc-anhMurNAc tripeptide transport in via proton symport (periplasm)
   N-Acetyl-D-glucosamine(anhydrous)N-Acetylmuramyl-tripeptide [periplasm] + H+ [periplasm] -> N-Acetyl-D-glucosamine(anhydrous)N-Acetylmuramyl-tripeptide [cytosol] + H+ [cytosol]
   Genes: k141_40_176

21. N-Acetyl-D-glucosamine(anhydrous)N-Acetylmuramyl-tripeptide amidase
   N-Acetyl-D-glucosamine(anhydrous)N-Acetylmuramyl-tripeptide + H2O -> L-alanine-D-glutamate-meso-2,6-diaminoheptanedioate + N-Acetyl-D-glucosamine(anhydrous)N-Acetylmuramic acid  (cytosol)
   Genes: k141_131_290

22. N-Acetyl-D-glucosamine(anhydrous)N-Acetylmuramyl-tripeptide beta -1,4-N-acetylglucosaminidase
   N-Acetyl-D-glucosamine(anhydrous)N-Acetylmuramyl-tripeptide + H2O -> N-Acetyl-D-glucosamine + 1,6-anhydrous-N-Acetylmuramyl-tripeptide  (cytosol)
   Genes: k141_40_291

23. Anhydrous-N-Acetylmuramyl-tripeptide amidase
   1,6-anhydrous-N-Acetylmuramyl-tripeptide + H2O -> L-alanine-D-glutamate-meso-2,6-diaminoheptanedioate + 1,6-anhydrous-N-Acetylmuramate  (cytosol)
   Genes: k141_131_290

24. GlcNAc-anhMurNAc tetrapeptide transport in via proton symport (periplasm)
   N-Acetyl-D-glucosamine(anhydrous)N-Acetylmuramyl-tetrapeptide [periplasm] + H+ [periplasm] -> N-Acetyl-D-glucosamine(anhydrous)N-Acetylmuramyl-tetrapeptide [cytosol] + H+ [cytosol]
   Genes: k141_40_176

25. N-Acetyl-D-glucosamine(anhydrous)N-Acetylmuramyl-tetrapeptide amidase
   N-Acetyl-D-glucosamine(anhydrous)N-Acetylmuramyl-tetrapeptide + H2O -> L-alanine-D-glutamate-meso-2,6-diaminoheptanedioate-D-alanine + N-Acetyl-D-glucosamine(anhydrous)N-Acetylmuramic acid  (cytosol)
   Genes: k141_131_290

26. N-Acetyl-D-glucosamine(anhydrous)N-Acetylmuramyl-tetrapeptide L,D-carboxypeptidase
   N-Acetyl-D-glucosamine(anhydrous)N-Acetylmuramyl-tetrapeptide + H2O -> D-Alanine + N-Acetyl-D-glucosamine(anhydrous)N-Acetylmuramyl-tripeptide  (cytosol)
   Genes: k141_109_6

27. N-Acetyl-D-glucosamine(anhydrous)N-Acetylmuramyl-tetrapeptide beta -1,4-N-acetylglucosaminidase
   N-Acetyl-D-glucosamine(anhydrous)N-Acetylmuramyl-tetrapeptide + H2O -> N-Acetyl-D-glucosamine + 1,6-anhydrous-N-Acetylmuramyl-tetrapeptide  (cytosol)
   Genes: k141_40_291

28. Anhydrous-N-Acetylmuramyl-tetrapeptide amidase
   1,6-anhydrous-N-Acetylmuramyl-tetrapeptide + H2O -> L-alanine-D-glutamate-meso-2,6-diaminoheptanedioate-D-alanine + 1,6-anhydrous-N-Acetylmuramate  (cytosol)
   Genes: k141_131_290

29. Anhydrous-N-Acetylmuramyl-tetrapeptide L,D-carboxypeptidase
   1,6-anhydrous-N-Acetylmuramyl-tetrapeptide + H2O -> D-Alanine + 1,6-anhydrous-N-Acetylmuramyl-tripeptide  (cytosol)
   Genes: k141_109_6

30. Murein D,D-endopeptidase (murein4px4p) (periplasm)
   H2O + Two disacharide linked murein units, tetrapeptide corsslinked tetrapeptide (A2pm->D-ala) (middle of chain) -> Two linked disacharide tetrapeptide murein units (uncrosslinked, middle of chain)  (periplasm)
   Genes: k141_18_12 or k141_33_50 or k141_36_92

31. Murein lytic transglycosylase (murein4p4p) (periplasm)
   Two linked disacharide tetrapeptide murein units (uncrosslinked, middle of chain) -> 2 N-Acetyl-D-glucosamine(anhydrous)N-Acetylmuramyl-tetrapeptide  (periplasm)
   Genes: k141_131_51 or k141_133_100 or k141_33_47

32. Murein L,D-endopeptidase (murein3px3p) (periplasm)
   H2O + Two disacharide linked murein units, tripeptide crosslinked tripeptide (A2pm->A2pm) (middle of chain) -> Two linked disacharide tripeptide murein units (uncrosslinked, middle of chain)  (periplasm)
   Genes: k141_125_22 or k141_33_50 or k141_91_2

33. Murein lytic transglycosylase (murein3p3p) (periplasm)
   Two linked disacharide tripeptide murein units (uncrosslinked, middle of chain) -> 2 N-Acetyl-D-glucosamine(anhydrous)N-Acetylmuramyl-tripeptide  (periplasm)
   Genes: k141_131_51 or k141_133_100 or k141_33_47

34. Murein L,D-endopeptidase (murein5px3p) (periplasm)
   H2O + Two disacharide linked murein units, pentapeptide corsslinked tripeptide (A2pm->A2pm) (middle of chain) -> Two linked disacharide pentapeptide and tripeptide murein units (uncrosslinked, middle of chain)  (periplasm)
   Genes: k141_125_22 or k141_33_50 or k141_91_2

35. Murein lytic transglycosylase (murein4p3p) (periplasm)
   Two linked disacharide tetrapeptide and tripeptide murein units (uncrosslinked, middle of chain) -> N-Acetyl-D-glucosamine(anhydrous)N-Acetylmuramyl-tripeptide + N-Acetyl-D-glucosamine(anhydrous)N-Acetylmuramyl-tetrapeptide  (periplasm)
   Genes: k141_131_51 or k141_133_100 or k141_33_47

Genes: k141_132_10, k141_109_6, k141_36_92, k141_131_290, k141_40_291, k141_40_176, k141_40_233, k141_133_54, k141_33_32, k141_18_12, k141_33_50, k141_125_22, k141_91_2, k141_131_51, k141_133_100, k141_33_47, k141_40_66

Subsystem: Murein Recycling